Transport, periplasmatic in Escherichia coli 179100 (part 4 of 6)
Subsystem of AGORA2 Escherichia coli 179100, a genome-scale metabolic model of Escherichia coli 179100, version 2.01. It holds 1158 reactions.

- L-glutamate [periplasm] + Sodium [periplasm] → L-glutamate [cytosol] + Sodium [cytosol]. Major Facilitator (Mfs) Tcdb:2.A.18.6.3, periplasmatic, no gene assigned.
- Glycyl-L-asparagine [extracellular space] ⇌ Glycyl-L-asparagine [periplasm]. Glycyl-L-asparagine diffusion extracellular to periplasm, no gene assigned.
- ATP [cytosol] + Glycyl-L-asparagine [periplasm] + H2O [cytosol] → ADP [cytosol] + Glycyl-L-asparagine [cytosol] + H+ [cytosol] + phosphate [cytosol]. Glycyl-L-asparagine transport via ABC system, periplasmatic, no gene assigned.
- Glycyl-L-aspartate [extracellular space] ⇌ Glycyl-L-aspartate [periplasm]. Glycyl-L-aspartate diffusion extracellular to periplasm, no gene assigned.
- ATP [cytosol] + Glycyl-L-aspartate [periplasm] + H2O [cytosol] → ADP [cytosol] + Glycyl-L-aspartate [cytosol] + H+ [cytosol] + phosphate [cytosol]. Glycyl-L-aspartate transport via ABC system, periplasmatic, no gene assigned.
- glycine betaine [extracellular space] ⇌ glycine betaine [periplasm]. glycine betaine diffusion extracellular to periplasm, no gene assigned.
- ATP [cytosol] + glycine betaine [periplasm] + H2O [cytosol] → ADP [cytosol] + glycine betaine [cytosol] + H+ [cytosol] + phosphate [cytosol]. Glycine betaine transport via ABC system, periplasmatic, no gene assigned.
- glycine betaine [periplasm] + H+ [periplasm] ⇌ glycine betaine [cytosol] + H+ [cytosol]. Glycine betaine transport via proton symport, reversible, periplasmatic, no gene assigned.
- Glycerol 3-phosphate [extracellular space] ⇌ Glycerol 3-phosphate [periplasm]. Glycerol 3-phosphate diffusion extracellular to periplasm, no gene assigned.
- ATP [cytosol] + Glycerol 3-phosphate [periplasm] + H2O [cytosol] → ADP [cytosol] + Glycerol 3-phosphate [cytosol] + H+ [cytosol] + phosphate [cytosol]. sn-Glycerol 3-phosphate transport via ABC system, periplasmatic (EC 3.6.3.20), no gene assigned.
- Glycerol 3-phosphate [periplasm] + H+ [periplasm] → Glycerol 3-phosphate [cytosol] + H+ [cytosol]. glycerol-3-phosphate transport in via proton symport irreversible, periplasmatic, no gene assigned.
- Gly-Cys [extracellular space] ⇌ Gly-Cys [periplasm]. Gly-Cys diffusion extracellular to periplasm, no gene assigned.
- ATP [cytosol] + Gly-Cys [periplasm] + H2O [cytosol] → ADP [cytosol] + Gly-Cys [cytosol] + H+ [cytosol] + phosphate [cytosol]. Gly-Cys ABC transporter, periplasmatic, no gene assigned.
- Glycerol [extracellular space] ⇌ Glycerol [periplasm]. Glycerol diffusion extracellular to periplasm, no gene assigned.
- Glycerol [cytosol] ⇌ Glycerol [periplasm]. Glycerol Transport via Channel, periplasmatic, no gene assigned.
- Glycyl-L-glutamine [extracellular space] ⇌ Glycyl-L-glutamine [periplasm]. Glycyl-L-glutamine diffusion extracellular to periplasm, no gene assigned.
- ATP [cytosol] + Glycyl-L-glutamine [periplasm] + H2O [cytosol] → ADP [cytosol] + Glycyl-L-glutamine [cytosol] + H+ [cytosol] + phosphate [cytosol]. Glycyl-L-glutamine transport via ABC system, periplasmatic, no gene assigned.
- Glycyl-L-glutamate [extracellular space] ⇌ Glycyl-L-glutamate [periplasm]. Glycyl-L-glutamate diffusion extracellular to periplasm, no gene assigned.
- ATP [cytosol] + Glycyl-L-glutamate [periplasm] + H2O [cytosol] → ADP [cytosol] + Glycyl-L-glutamate [cytosol] + H+ [cytosol] + phosphate [cytosol]. Glycyl-L-glutamate transport via ABC system, periplasmatic, no gene assigned.
- Glycylleucine [extracellular space] ⇌ Glycylleucine [periplasm]. Glycylleucine diffusion extracellular to periplasm, no gene assigned.
- Glycylleucine [periplasm] + H+ [periplasm] → Glycylleucine [cytosol] + H+ [cytosol]. Transport of Glycylleucine by the Apical Pept1 Amino Acid Transporters, periplasmatic, no gene assigned.
- Glycyl-L-methionine [extracellular space] ⇌ Glycyl-L-methionine [periplasm]. Glycyl-L-methionine diffusion extracellular to periplasm, no gene assigned.
- ATP [cytosol] + Glycyl-L-methionine [periplasm] + H2O [cytosol] → ADP [cytosol] + Glycyl-L-methionine [cytosol] + H+ [cytosol] + phosphate [cytosol]. Glycyl-L-methionine transport via ABC system, periplasmatic, no gene assigned.
- Glycylphenylalanine [extracellular space] ⇌ Glycylphenylalanine [periplasm]. Glycylphenylalanine diffusion extracellular to periplasm, no gene assigned.
- ATP [cytosol] + Glycylphenylalanine [periplasm] + H2O [cytosol] → ADP [cytosol] + Glycylphenylalanine [cytosol] + H+ [cytosol] + phosphate [cytosol]. Glycyl-L-phenylalanine transport via ABC system, periplasmatic, no gene assigned.
- Glycylproline [extracellular space] ⇌ Glycylproline [periplasm]. Glycylproline diffusion extracellular to periplasm, no gene assigned.
- ATP [cytosol] + Glycylproline [periplasm] + H2O [cytosol] → ADP [cytosol] + Glycylproline [cytosol] + H+ [cytosol] + phosphate [cytosol]. Glycyl-L-proline transport via ABC system, periplasmatic, no gene assigned.
- Glycyl-L-tyrosine [extracellular space] ⇌ Glycyl-L-tyrosine [periplasm]. Glycyl-L-tyrosine diffusion extracellular to periplasm, no gene assigned.
- ATP [cytosol] + Glycyl-L-tyrosine [periplasm] + H2O [cytosol] → ADP [cytosol] + Glycyl-L-tyrosine [cytosol] + H+ [cytosol] + phosphate [cytosol]. Glycyl-L-tyrosine transport via ABC system, periplasmatic, no gene assigned.
- Glycine [extracellular space] ⇌ Glycine [periplasm]. Glycine diffusion extracellular to periplasm, no gene assigned.
- Glycine [periplasm] + H+ [periplasm] ⇌ Glycine [cytosol] + H+ [cytosol]. Glycine Reversible Transport via Proton Symport, periplasmatic, no gene assigned.
- Gemfibrozil 1-O-Beta-Glucuronide [extracellular space] ⇌ Gemfibrozil 1-O-Beta-Glucuronide [periplasm]. Gemfibrozil 1-O-Beta-Glucuronide diffusion extracellular to periplasm, no gene assigned.
- Gemfibrozil 1-O-Beta-Glucuronide [periplasm] + H+ [periplasm] → Gemfibrozil 1-O-Beta-Glucuronide [cytosol] + H+ [cytosol]. Glucuronate transport in via proton symport Gemfibrozil 1-O-Beta-Glucuronide, periplasmatic, no gene assigned.
- M3 Glucuronide [extracellular space] ⇌ M3 Glucuronide [periplasm]. M3 Glucuronide diffusion extracellular to periplasm, no gene assigned.
- M3 Glucuronide [periplasm] + H+ [periplasm] → M3 Glucuronide [cytosol] + H+ [cytosol]. Glucuronate transport in via proton symport M3 Glucuronide, periplasmatic, no gene assigned.
- Gemfibrozil M3 (Benzoic Acid Metabolite) [cytosol] → Gemfibrozil M3 (Benzoic Acid Metabolite) [periplasm]. beta-glucuronidase reaction product export Gemfibrozil M3 (Benzoic Acid Metabolite), periplasmatic, no gene assigned.
- Gemfibrozil M3 (Benzoic Acid Metabolite) [extracellular space] ⇌ Gemfibrozil M3 (Benzoic Acid Metabolite) [periplasm]. Gemfibrozil M3 (Benzoic Acid Metabolite) diffusion extracellular to periplasm, no gene assigned.
- M2 Glucuronide [extracellular space] ⇌ M2 Glucuronide [periplasm]. M2 Glucuronide diffusion extracellular to periplasm, no gene assigned.
- M2 Glucuronide [periplasm] + H+ [periplasm] → M2 Glucuronide [cytosol] + H+ [cytosol]. Glucuronate transport in via proton symport M2 Glucuronide, periplasmatic, no gene assigned.
- Gemfibrozil M2 (Benzyl Alcohol Metabolite) [cytosol] → Gemfibrozil M2 (Benzyl Alcohol Metabolite) [periplasm]. beta-glucuronidase reaction product export Gemfibrozil M2 (Benzyl Alcohol Metabolite), periplasmatic, no gene assigned.
- Gemfibrozil M2 (Benzyl Alcohol Metabolite) [extracellular space] ⇌ Gemfibrozil M2 (Benzyl Alcohol Metabolite) [periplasm]. Gemfibrozil M2 (Benzyl Alcohol Metabolite) diffusion extracellular to periplasm, no gene assigned.
- M1 Glucuronide [extracellular space] ⇌ M1 Glucuronide [periplasm]. M1 Glucuronide diffusion extracellular to periplasm, no gene assigned.
- M1 Glucuronide [periplasm] + H+ [periplasm] → M1 Glucuronide [cytosol] + H+ [cytosol]. Glucuronate transport in via proton symport M1 Glucuronide, periplasmatic, no gene assigned.
- Gemfibrozil M1 (4-Ring Hydroxylated Metabolite) [cytosol] → Gemfibrozil M1 (4-Ring Hydroxylated Metabolite) [periplasm]. beta-glucuronidase reaction product export Gemfibrozil M1 (4-Ring Hydroxylated Metabolite), periplasmatic, no gene assigned.
- Gemfibrozil M1 (4-Ring Hydroxylated Metabolite) [extracellular space] ⇌ Gemfibrozil M1 (4-Ring Hydroxylated Metabolite) [periplasm]. Gemfibrozil M1 (4-Ring Hydroxylated Metabolite) diffusion extracellular to periplasm, no gene assigned.
- Gemfibrozil [cytosol] → Gemfibrozil [periplasm]. beta-glucuronidase reaction product export Gemfibrozil, periplasmatic, no gene assigned.
- Gemfibrozil [extracellular space] ⇌ Gemfibrozil [periplasm]. Gemfibrozil diffusion extracellular to periplasm, no gene assigned.
- Guanosine [extracellular space] ⇌ Guanosine [periplasm]. Guanosine diffusion extracellular to periplasm, no gene assigned.
- Guanosine [periplasm] + H+ [periplasm] ⇌ Guanosine [cytosol] + H+ [cytosol]. Guanosine Transport in via Proton Symport Reversible, periplasmatic, no gene assigned.
- glucuronide-thiomethyl-acetaminophen conjugate [extracellular space] ⇌ glucuronide-thiomethyl-acetaminophen conjugate [periplasm]. glucuronide-thiomethyl-acetaminophen conjugate diffusion extracellular to periplasm, no gene assigned.
- glucuronide-thiomethyl-acetaminophen conjugate [periplasm] + H+ [periplasm] → glucuronide-thiomethyl-acetaminophen conjugate [cytosol] + H+ [cytosol]. Glucuronate transport in via proton symport glucuronide-thiomethyl-acetaminophen conjugate, periplasmatic, no gene assigned.
- H2O [extracellular space] ⇌ H2O [periplasm]. Water diffusion extracellular to periplasm, no gene assigned.
- H2O [periplasm] ⇌ H2O [cytosol]. H2O Transport via Diffusion, periplasmatic, no gene assigned.
- Hydrogen [cytosol] ⇌ Hydrogen [periplasm]. hydrogen transport, periplasmatic, no gene assigned.
- Hydrogen [extracellular space] ⇌ Hydrogen [periplasm]. Hydrogen diffusion extracellular to periplasm, no gene assigned.
- Hexadecanoate (n-C16:0) [extracellular space] ⇌ Hexadecanoate (n-C16:0) [periplasm]. Hexadecanoate (n-C16:0) diffusion extracellular to periplasm, no gene assigned.
- H+ [periplasm] + Hexadecanoate (n-C16:0) [periplasm] → H+ [cytosol] + Hexadecanoate (n-C16:0) [cytosol]. Hexadecanoate transport via proton symport, periplasmatic, no gene assigned.
- hexanesulfonate [extracellular space] ⇌ hexanesulfonate [periplasm]. hexanesulfonate diffusion extracellular to periplasm, no gene assigned.
- ATP [cytosol] + H2O [cytosol] + hexanesulfonate [periplasm] → ADP [cytosol] + H+ [cytosol] + hexanesulfonate [cytosol] + phosphate [cytosol]. hexanesulfonate transport via ABC system, periplasmatic, no gene assigned.
- ATP [cytosol] + H2O [cytosol] + Hg2+ [cytosol] → ADP [cytosol] + H+ [cytosol] + Hg2+ [periplasm] + phosphate [cytosol]. Mercury (Hg+2) ABC transporter, periplasmatic, no gene assigned.
- Hg2+ [extracellular space] ⇌ Hg2+ [periplasm]. Hg2+ diffusion extracellular to periplasm, no gene assigned.
- L-histidine [extracellular space] ⇌ L-histidine [periplasm]. L-histidine diffusion extracellular to periplasm, no gene assigned.
- L-histidine [cytosol] ⇌ L-histidine [periplasm]. Transport of L-Histidine by Y+ Transporter, periplasmatic, no gene assigned.
- ATP [cytosol] + H2O [cytosol] + L-histidine [periplasm] → ADP [cytosol] + H+ [cytosol] + L-histidine [cytosol] + phosphate [cytosol]. L-histidine transport via ABC system, periplasmatic (EC 3.6.3.21), no gene assigned.
- H+ [periplasm] + L-histidine [periplasm] → H+ [cytosol] + L-histidine [cytosol]. L histidine transport in via proton symport, periplasmatic, no gene assigned.
- Hesperetin 3,7-Diglucuronide [extracellular space] ⇌ Hesperetin 3,7-Diglucuronide [periplasm]. Hesperetin 3,7-Diglucuronide diffusion extracellular to periplasm, no gene assigned.
- H+ [periplasm] + Hesperetin 3,7-Diglucuronide [periplasm] → H+ [cytosol] + Hesperetin 3,7-Diglucuronide [cytosol]. Glucuronate transport in via proton symport Hesperetin 3 7-Diglucuronide, periplasmatic, no gene assigned.
- Hesperetin 3-O-Glucuronide 7-Sulfate [extracellular space] ⇌ Hesperetin 3-O-Glucuronide 7-Sulfate [periplasm]. Hesperetin 3-O-Glucuronide 7-Sulfate diffusion extracellular to periplasm, no gene assigned.
- H+ [periplasm] + Hesperetin 3-O-Glucuronide 7-Sulfate [periplasm] → H+ [cytosol] + Hesperetin 3-O-Glucuronide 7-Sulfate [cytosol]. Glucuronate transport in via proton symport Hesperetin 3-O-Glucuronide 7-Sulfate, periplasmatic, no gene assigned.
- Hesperetin 3-O-Glucuronide (Aglycone Of Hesperidin) [extracellular space] ⇌ Hesperetin 3-O-Glucuronide (Aglycone Of Hesperidin) [periplasm]. Hesperetin 3-O-Glucuronide (Aglycone Of Hesperidin) diffusion extracellular to periplasm, no gene assigned.
- H+ [periplasm] + Hesperetin 3-O-Glucuronide (Aglycone Of Hesperidin) [periplasm] → H+ [cytosol] + Hesperetin 3-O-Glucuronide (Aglycone Of Hesperidin) [cytosol]. Glucuronate transport in via proton symport Hesperetin 3-O-Glucuronide (Aglycone Of Hesperidin), periplasmatic, no gene assigned.
- Hesperetin 3-O-Glucuronide (Aglycone Of Hesperidin) [cytosol] → Hesperetin 3-O-Glucuronide (Aglycone Of Hesperidin) [periplasm]. beta-glucuronidase reaction product export Hesperetin 3-O-Glucuronide (Aglycone Of Hesperidin), periplasmatic, no gene assigned.
- Hesperetin 3-O-Sulfate [cytosol] → Hesperetin 3-O-Sulfate [periplasm]. beta-glucuronidase reaction product export Hesperetin 3-O-Sulfate, periplasmatic, no gene assigned.
- Hesperetin 3-O-Sulfate [extracellular space] ⇌ Hesperetin 3-O-Sulfate [periplasm]. Hesperetin 3-O-Sulfate diffusion extracellular to periplasm, no gene assigned.
- Hesperetin 7-O-Glucuronide 3-Sulfate [extracellular space] ⇌ Hesperetin 7-O-Glucuronide 3-Sulfate [periplasm]. Hesperetin 7-O-Glucuronide 3-Sulfate diffusion extracellular to periplasm, no gene assigned.
- H+ [periplasm] + Hesperetin 7-O-Glucuronide 3-Sulfate [periplasm] → H+ [cytosol] + Hesperetin 7-O-Glucuronide 3-Sulfate [cytosol]. Glucuronate transport in via proton symport Hesperetin 7-O-Glucuronide 3-Sulfate, periplasmatic, no gene assigned.
- Hesperetin 7-O-Glucuronide (Aglycone Of Hesperidin) [extracellular space] ⇌ Hesperetin 7-O-Glucuronide (Aglycone Of Hesperidin) [periplasm]. Hesperetin 7-O-Glucuronide (Aglycone Of Hesperidin) diffusion extracellular to periplasm, no gene assigned.
- H+ [periplasm] + Hesperetin 7-O-Glucuronide (Aglycone Of Hesperidin) [periplasm] → H+ [cytosol] + Hesperetin 7-O-Glucuronide (Aglycone Of Hesperidin) [cytosol]. Glucuronate transport in via proton symport Hesperetin 7-O-Glucuronide (Aglycone Of Hesperidin), periplasmatic, no gene assigned.
- Hesperetin 7-O-Glucuronide (Aglycone Of Hesperidin) [cytosol] → Hesperetin 7-O-Glucuronide (Aglycone Of Hesperidin) [periplasm]. beta-glucuronidase reaction product export Hesperetin 7-O-Glucuronide (Aglycone Of Hesperidin), periplasmatic, no gene assigned.
- Hesperetin 7-O-Sulfate [cytosol] → Hesperetin 7-O-Sulfate [periplasm]. beta-glucuronidase reaction product export Hesperetin 7-O-Sulfate, periplasmatic, no gene assigned.
- Hesperetin 7-O-Sulfate [extracellular space] ⇌ Hesperetin 7-O-Sulfate [periplasm]. Hesperetin 7-O-Sulfate diffusion extracellular to periplasm, no gene assigned.
- Hesperetin [cytosol] → Hesperetin [periplasm]. beta-glucuronidase reaction product export Hesperetin, periplasmatic, no gene assigned.
- Hesperetin [extracellular space] ⇌ Hesperetin [periplasm]. Hesperetin diffusion extracellular to periplasm, no gene assigned.
- Hypoxanthine [extracellular space] ⇌ Hypoxanthine [periplasm]. Hypoxanthine diffusion extracellular to periplasm, no gene assigned.
- Hypoxanthine [periplasm] → Hypoxanthine [cytosol]. Hypoxanthine transport irreversible, periplasmatic, no gene assigned.
- H+ [extracellular space] ⇌ H+ [periplasm]. proton diffusion extracellular to periplasm, no gene assigned.
- ibuprofen acyl glucuronide [extracellular space] ⇌ ibuprofen acyl glucuronide [periplasm]. ibuprofen acyl glucuronide diffusion extracellular to periplasm, no gene assigned.
- H+ [periplasm] + ibuprofen acyl glucuronide [periplasm] → H+ [cytosol] + ibuprofen acyl glucuronide [cytosol]. Glucuronate transport in via proton symport ibuprofen acyl glucuronide, periplasmatic, no gene assigned.
- ibuprofen-S [cytosol] → ibuprofen-S [periplasm]. beta-glucuronidase reaction product export ibuprofen-S, periplasmatic, no gene assigned.
- ibuprofen-S [extracellular space] ⇌ ibuprofen-S [periplasm]. ibuprofen-S diffusion extracellular to periplasm, no gene assigned.
- L-Idonate [extracellular space] ⇌ L-Idonate [periplasm]. L-Idonate diffusion extracellular to periplasm, no gene assigned.
- H+ [periplasm] + L-Idonate [periplasm] ⇌ H+ [cytosol] + L-Idonate [cytosol]. L-idonate transport via proton symport, reversible, periplasmatic (EC 3.6.3), no gene assigned.
- L-isoleucine [extracellular space] ⇌ L-isoleucine [periplasm]. L-isoleucine diffusion extracellular to periplasm, no gene assigned.
- ATP [cytosol] + H2O [cytosol] + L-isoleucine [periplasm] → ADP [cytosol] + H+ [cytosol] + L-isoleucine [cytosol] + phosphate [cytosol]. L-isoleucine transport via ABC system, periplasmatic, no gene assigned.
- H+ [periplasm] + L-isoleucine [periplasm] ⇌ H+ [cytosol] + L-isoleucine [cytosol]. L-isoleucine reversible transport via proton symport, periplasmatic, no gene assigned.
- Indomethacin Glucuronide [extracellular space] ⇌ Indomethacin Glucuronide [periplasm]. Indomethacin Glucuronide diffusion extracellular to periplasm, no gene assigned.
- H+ [periplasm] + Indomethacin Glucuronide [periplasm] → H+ [cytosol] + Indomethacin Glucuronide [cytosol]. Glucuronate transport in via proton symport Indomethacin Glucuronide, periplasmatic, no gene assigned.
- Indomethacin [cytosol] → Indomethacin [periplasm]. beta-glucuronidase reaction product export Indomethacin, periplasmatic, no gene assigned.
- Indomethacin [extracellular space] ⇌ Indomethacin [periplasm]. Indomethacin diffusion extracellular to periplasm, no gene assigned.
- indole-3-acetate [extracellular space] ⇌ indole-3-acetate [periplasm]. indole-3-acetate diffusion extracellular to periplasm, no gene assigned.
- H+ [periplasm] + indole-3-acetate [periplasm] ⇌ H+ [cytosol] + indole-3-acetate [cytosol]. Indole-3-acetate transport in via proton symport reversible, periplasmatic, no gene assigned.
- Indole [extracellular space] ⇌ Indole [periplasm]. Indole diffusion extracellular to periplasm, no gene assigned.
- H+ [periplasm] + Indole [periplasm] ⇌ H+ [cytosol] + Indole [cytosol]. Indole transport via proton symport, reversible, periplasmatic, no gene assigned.
- Inosine [extracellular space] ⇌ Inosine [periplasm]. Inosine diffusion extracellular to periplasm, no gene assigned.
- H+ [periplasm] + Inosine [periplasm] ⇌ H+ [cytosol] + Inosine [cytosol]. Inosine Transport in via Proton Symport, Reversible, periplasmatic, no gene assigned.
- Indanyl Glucuronide M1 [extracellular space] ⇌ Indanyl Glucuronide M1 [periplasm]. Indanyl Glucuronide M1 diffusion extracellular to periplasm, no gene assigned.
- H+ [periplasm] + Indanyl Glucuronide M1 [periplasm] → H+ [cytosol] + Indanyl Glucuronide M1 [cytosol]. Glucuronate transport in via proton symport Indanyl Glucuronide M1, periplasmatic, no gene assigned.
- Indinavir [cytosol] → Indinavir [periplasm]. beta-glucuronidase reaction product export Indinavir, periplasmatic, no gene assigned.
- Indinavir [extracellular space] ⇌ Indinavir [periplasm]. Indinavir diffusion extracellular to periplasm, no gene assigned.
- Isethionic acid [extracellular space] ⇌ Isethionic acid [periplasm]. Isethionic acid diffusion extracellular to periplasm, no gene assigned.
- ATP [cytosol] + H2O [cytosol] + Isethionic acid [periplasm] → ADP [cytosol] + H+ [cytosol] + Isethionic acid [cytosol] + phosphate [cytosol]. isethionate transport via ABC system, periplasmatic, no gene assigned.
- Isoniazid [extracellular space] ⇌ Isoniazid [periplasm]. Isoniazid diffusion extracellular to periplasm, no gene assigned.
- Isoniazid [periplasm] ⇌ Isoniazid [cytosol]. Isoniazid permease, periplasmatic, no gene assigned.
- Isosorbide 5-Mononitrate 2-Beta-D-Glucuronide [extracellular space] ⇌ Isosorbide 5-Mononitrate 2-Beta-D-Glucuronide [periplasm]. Isosorbide 5-Mononitrate 2-Beta-D-Glucuronide diffusion extracellular to periplasm, no gene assigned.
- H+ [periplasm] + Isosorbide 5-Mononitrate 2-Beta-D-Glucuronide [periplasm] → H+ [cytosol] + Isosorbide 5-Mononitrate 2-Beta-D-Glucuronide [cytosol]. Glucuronate transport in via proton symport Isosorbide 5-Mononitrate 2-Beta-D-Glucuronide, periplasmatic, no gene assigned.
- Isosorbide 5-Mononitrate [cytosol] → Isosorbide 5-Mononitrate [periplasm]. beta-glucuronidase reaction product export Isosorbide 5-Mononitrate, periplasmatic, no gene assigned.
- Isosorbide 5-Mononitrate [extracellular space] ⇌ Isosorbide 5-Mononitrate [periplasm]. Isosorbide 5-Mononitrate  diffusion extracellular to periplasm, no gene assigned.
- Ketoprofen Glucuronide [extracellular space] ⇌ Ketoprofen Glucuronide [periplasm]. Ketoprofen Glucuronide diffusion extracellular to periplasm, no gene assigned.
- H+ [periplasm] + Ketoprofen Glucuronide [periplasm] → H+ [cytosol] + Ketoprofen Glucuronide [cytosol]. Glucuronate transport in via proton symport Ketoprofen Glucuronide, periplasmatic, no gene assigned.
- Ketoprofen (2-(3-Benzoylphenyl)Propionic Acid) [cytosol] → Ketoprofen (2-(3-Benzoylphenyl)Propionic Acid) [periplasm]. beta-glucuronidase reaction product export Ketoprofen (2-(3-Benzoylphenyl)Propionic Acid), periplasmatic, no gene assigned.
- Ketoprofen (2-(3-Benzoylphenyl)Propionic Acid) [extracellular space] ⇌ Ketoprofen (2-(3-Benzoylphenyl)Propionic Acid) [periplasm]. Ketoprofen (2-(3-Benzoylphenyl)Propionic Acid) diffusion extracellular to periplasm, no gene assigned.
- potassium [extracellular space] ⇌ potassium [periplasm]. potassium diffusion extracellular to periplasm, no gene assigned.
- potassium [periplasm] ⇌ potassium [cytosol]. potassium transport via uniport reversible (facilitated diffusion), periplasmatic, no gene assigned.
- H+ [periplasm] + potassium [cytosol] → H+ [cytosol] + potassium [periplasm]. potassium proton antiporter irreversible, periplasmatic, no gene assigned.
- Lactulose [extracellular space] ⇌ Lactulose [periplasm]. Lactulose diffusion extracellular to periplasm, no gene assigned.
- H+ [periplasm] + Lactulose [periplasm] ⇌ H+ [cytosol] + Lactulose [cytosol]. Lactulose transport via proton symport, periplasmatic, no gene assigned.
- D-lactate [extracellular space] ⇌ D-lactate [periplasm]. D-lactate diffusion extracellular to periplasm, no gene assigned.
- H+ [periplasm] + D-lactate [periplasm] ⇌ H+ [cytosol] + D-lactate [cytosol]. D-Lactate Transport via Proton Symport, periplasmatic, no gene assigned.
- L-lactate [extracellular space] ⇌ L-lactate [periplasm]. L-lactate diffusion extracellular to periplasm, no gene assigned.
- H+ [periplasm] + L-lactate [periplasm] ⇌ H+ [cytosol] + L-lactate [cytosol]. L-Lactate Reversible Transport via Proton Symport, periplasmatic, no gene assigned.
- Lactose [extracellular space] ⇌ Lactose [periplasm]. Lactose diffusion extracellular to periplasm, no gene assigned.
- ATP [cytosol] + H2O [cytosol] + Lactose [periplasm] → ADP [cytosol] + H+ [cytosol] + Lactose [cytosol] + phosphate [cytosol]. lactose transport via ABC system (import), periplasmatic, no gene assigned.
- H+ [periplasm] + Lactose [periplasm] ⇌ H+ [cytosol] + Lactose [cytosol]. Lactose transport via proton symport, periplasmatic, no gene assigned.
- L-cysteate(1-) [extracellular space] ⇌ L-cysteate(1-) [periplasm]. L-cysteate(1-) diffusion extracellular to periplasm, no gene assigned.
- L-cysteate(1-) [periplasm] + ATP [cytosol] + H2O [cytosol] → L-cysteate(1-) [cytosol] + ADP [cytosol] + H+ [cytosol] + phosphate [cytosol]. L-cysteate transport via ABC system, periplasmatic, no gene assigned.
- L-leucine [extracellular space] ⇌ L-leucine [periplasm]. L-leucine diffusion extracellular to periplasm, no gene assigned.
- ATP [cytosol] + H2O [cytosol] + L-leucine [periplasm] → ADP [cytosol] + H+ [cytosol] + L-leucine [cytosol] + phosphate [cytosol]. L-leucine transport via ABC system, periplasmatic, no gene assigned.
- H+ [periplasm] + L-leucine [periplasm] ⇌ H+ [cytosol] + L-leucine [cytosol]. L-leucine reversible transport via proton symport, periplasmatic, no gene assigned.
- Losartan-E3174/ losartan-M6 [cytosol] → Losartan-E3174/ losartan-M6 [periplasm]. beta-glucuronidase reaction product export Losartan-E3174/ losartan-M6, periplasmatic, no gene assigned.
- Losartan-E3174/ losartan-M6 [extracellular space] ⇌ Losartan-E3174/ losartan-M6 [periplasm]. Losartan-E3174/ losartan-M6 diffusion extracellular to periplasm, no gene assigned.
- Losartan-N1-glucuronide [extracellular space] ⇌ Losartan-N1-glucuronide [periplasm]. Losartan-N1-glucuronide diffusion extracellular to periplasm, no gene assigned.
- H+ [periplasm] + Losartan-N1-glucuronide [periplasm] → H+ [cytosol] + Losartan-N1-glucuronide [cytosol]. Glucuronate transport in via proton symport Losartan-N1-glucuronide, periplasmatic, no gene assigned.
- Losartan-M4 (glucuronide derivative) [extracellular space] ⇌ Losartan-M4 (glucuronide derivative) [periplasm]. Losartan-M4 (glucuronide derivative) diffusion extracellular to periplasm, no gene assigned.
- H+ [periplasm] + Losartan-M4 (glucuronide derivative) [periplasm] → H+ [cytosol] + Losartan-M4 (glucuronide derivative) [cytosol]. Glucuronate transport in via proton symport Losartan-M4 (glucuronide derivative), periplasmatic, no gene assigned.
- Losartan-N2-glucuronide / Losartan-M7 [extracellular space] ⇌ Losartan-N2-glucuronide / Losartan-M7 [periplasm]. Losartan-N2-glucuronide / Losartan-M7 diffusion extracellular to periplasm, no gene assigned.
- H+ [periplasm] + Losartan-N2-glucuronide / Losartan-M7 [periplasm] → H+ [cytosol] + Losartan-N2-glucuronide / Losartan-M7 [cytosol]. Glucuronate transport in via proton symport Losartan-N2-glucuronide / Losartan-M7, periplasmatic, no gene assigned.
- Losartan [cytosol] → Losartan [periplasm]. beta-glucuronidase reaction product export Losartan, periplasmatic, no gene assigned.
- Losartan [extracellular space] ⇌ Losartan [periplasm]. Losartan diffusion extracellular to periplasm, no gene assigned.
- Glycodeoxycholic Acid [extracellular space] ⇌ Glycodeoxycholic Acid [periplasm]. Glycodeoxycholic Acid diffusion extracellular to periplasm, no gene assigned.
- Maltohexaose [extracellular space] ⇌ Maltohexaose [periplasm]. Maltohexaose diffusion extracellular to periplasm, no gene assigned.
- ATP [cytosol] + H2O [cytosol] + Maltohexaose [periplasm] → ADP [cytosol] + H+ [cytosol] + Maltohexaose [cytosol] + phosphate [cytosol]. maltohexaose transport via ABC system, periplasmatic, no gene assigned.
- maltotriose [extracellular space] ⇌ maltotriose [periplasm]. maltotriose diffusion extracellular to periplasm, no gene assigned.
- ATP [cytosol] + H2O [cytosol] + maltotriose [periplasm] → ADP [cytosol] + H+ [cytosol] + maltotriose [cytosol] + phosphate [cytosol]. Maltotriose transport via ABC system, periplasmatic (EC 3.6.3), no gene assigned.
- Maltose [extracellular space] ⇌ Maltose [periplasm]. Maltose diffusion extracellular to periplasm, no gene assigned.
- ATP [cytosol] + H2O [cytosol] + Maltose [periplasm] → ADP [cytosol] + H+ [cytosol] + Maltose [cytosol] + phosphate [cytosol]. maltose transport via ABC system, periplasmatic (EC 3.6.3.19), no gene assigned.
- Maltose [periplasm] + Phosphoenolpyruvate [cytosol] → Maltose 6-phosphate [cytosol] + Pyruvate [cytosol]. maltose transport via PEP:Pyr PTS, periplasmatic, no gene assigned.
- L-malate [extracellular space] ⇌ L-malate [periplasm]. (S)-malate(2-) diffusion extracellular to periplasm, no gene assigned.
- 2 H+ [periplasm] + L-malate [periplasm] → 2 H+ [cytosol] + L-malate [cytosol]. Malate transport via proton symport (2 H), periplasmatic, no gene assigned.
- H+ [periplasm] + L-malate [periplasm] ⇌ H+ [cytosol] + L-malate [cytosol]. L-malate reversible transport via proton symport, periplasmatic, no gene assigned.
- D-Mannose 6-phosphate [extracellular space] ⇌ D-Mannose 6-phosphate [periplasm]. D-Mannose 6-phosphate diffusion extracellular to periplasm, no gene assigned.
- D-Mannose 6-phosphate [periplasm] + 2 phosphate [cytosol] → D-Mannose 6-phosphate [cytosol] + 2 phosphate [periplasm]. Mannose-6-phosphate transport via phosphate antiport, periplasmatic, no gene assigned.
- mannotriose (beta-1,4) [extracellular space] ⇌ mannotriose (beta-1,4) [periplasm]. mannotriose (beta-1,4) diffusion extracellular to periplasm, no gene assigned.
- ATP [cytosol] + H2O [cytosol] + mannotriose (beta-1,4) [periplasm] → ADP [cytosol] + H+ [cytosol] + mannotriose (beta-1,4) [cytosol] + phosphate [cytosol]. mannotriose transport via ABC transporter, periplasmatic, no gene assigned.
- D-Mannose [extracellular space] ⇌ D-Mannose [periplasm]. D-Mannose diffusion extracellular to periplasm, no gene assigned.
- ATP [cytosol] + H2O [cytosol] + D-Mannose [periplasm] → ADP [cytosol] + H+ [cytosol] + D-Mannose [cytosol] + phosphate [cytosol]. mannose transport via ABC transporter, periplasmatic, no gene assigned.
- D-Mannose [periplasm] + Phosphoenolpyruvate [cytosol] → D-Mannose 6-phosphate [cytosol] + Pyruvate [cytosol]. D-mannose transport via PEP:Pyr PTS, periplasmatic, no gene assigned.
- Midazolam-Glucuronide [extracellular space] ⇌ Midazolam-Glucuronide [periplasm]. Midazolam-Glucuronide diffusion extracellular to periplasm, no gene assigned.
- H+ [periplasm] + Midazolam-Glucuronide [periplasm] → H+ [cytosol] + Midazolam-Glucuronide [cytosol]. Glucuronate transport in via proton symport Midazolam-glucuronide, periplasmatic, no gene assigned.
- Midazolam Glucuronide [extracellular space] ⇌ Midazolam Glucuronide [periplasm]. Midazolam Glucuronide diffusion extracellular to periplasm, no gene assigned.
- H+ [periplasm] + Midazolam Glucuronide [periplasm] → H+ [cytosol] + Midazolam Glucuronide [cytosol]. Glucuronate transport in via proton symport Midazolam Glucuronide, periplasmatic, no gene assigned.
- Midazolam [cytosol] → Midazolam [periplasm]. beta-glucuronidase reaction product export Midazolam, periplasmatic, no gene assigned.
- Midazolam [extracellular space] ⇌ Midazolam [periplasm]. Midazolam diffusion extracellular to periplasm, no gene assigned.
- Melibiose [extracellular space] ⇌ Melibiose [periplasm]. Melibiose diffusion extracellular to periplasm, no gene assigned.
- H+ [periplasm] + Melibiose [periplasm] ⇌ H+ [cytosol] + Melibiose [cytosol]. Melibiose transport in via symport, reversible, periplasmatic, no gene assigned.
- methanol [extracellular space] ⇌ methanol [periplasm]. methanol diffusion extracellular to periplasm, no gene assigned.
- methanol [periplasm] ⇌ methanol [cytosol]. Methanol Diffusion, periplasmatic, no gene assigned.
- L-methionyl-L-alanine [extracellular space] ⇌ L-methionyl-L-alanine [periplasm]. L-methionyl-L-alanine diffusion extracellular to periplasm, no gene assigned.
- ATP [cytosol] + H2O [cytosol] + L-methionyl-L-alanine [periplasm] → ADP [cytosol] + H+ [cytosol] + L-methionyl-L-alanine [cytosol] + phosphate [cytosol]. L-methionyl-L-alanine transport via ABC system, periplasmatic, no gene assigned.
- L-methionine-R-sulfoxide [extracellular space] ⇌ L-methionine-R-sulfoxide [periplasm]. L-methionine-R-sulfoxide diffusion extracellular to periplasm, no gene assigned.
- ATP [cytosol] + H2O [cytosol] + L-methionine-R-sulfoxide [periplasm] → ADP [cytosol] + H+ [cytosol] + L-methionine-R-sulfoxide [cytosol] + phosphate [cytosol]. L-methionine R-oxide transport via ABC system, periplasmatic, no gene assigned.
- L-Methionine Sulfoxide [extracellular space] ⇌ L-Methionine Sulfoxide [periplasm]. L-Methionine Sulfoxide diffusion extracellular to periplasm, no gene assigned.
- ATP [cytosol] + H2O [cytosol] + L-Methionine Sulfoxide [periplasm] → ADP [cytosol] + H+ [cytosol] + L-Methionine Sulfoxide [cytosol] + phosphate [cytosol]. L-methionine S-oxide transport via ABC system, periplasmatic, no gene assigned.
- D-Methionine [extracellular space] ⇌ D-Methionine [periplasm]. D-Methionine diffusion extracellular to periplasm, no gene assigned.
- ATP [cytosol] + H2O [cytosol] + D-Methionine [periplasm] → ADP [cytosol] + H+ [cytosol] + D-Methionine [cytosol] + phosphate [cytosol]. D-methionine transport via ABC system, periplasmatic, no gene assigned.
- L-methionine [extracellular space] ⇌ L-methionine [periplasm]. L-methionine diffusion extracellular to periplasm, no gene assigned.
- ATP [cytosol] + H2O [cytosol] + L-methionine [periplasm] → ADP [cytosol] + H+ [cytosol] + L-methionine [cytosol] + phosphate [cytosol]. L-methionine transport via ABC system, periplasmatic, no gene assigned.
- magnesium [extracellular space] ⇌ magnesium [periplasm]. magnesium diffusion extracellular to periplasm, no gene assigned.
- ATP [cytosol] + H2O [cytosol] + magnesium [periplasm] → ADP [cytosol] + H+ [cytosol] + magnesium [cytosol] + phosphate [cytosol]. magnesium transport via ABC system, periplasmatic, no gene assigned.
- magnesium [cytosol] ⇌ magnesium [periplasm]. magnesium transport in/out via permease (no H+), periplasmatic, no gene assigned.
- Misonidazole Glucuronide [extracellular space] ⇌ Misonidazole Glucuronide [periplasm]. Misonidazole Glucuronide diffusion extracellular to periplasm, no gene assigned.
- H+ [periplasm] + Misonidazole Glucuronide [periplasm] → H+ [cytosol] + Misonidazole Glucuronide [cytosol]. Glucuronate transport in via proton symport Misonidazole Glucuronide, periplasmatic, no gene assigned.
- Misonidazole [cytosol] → Misonidazole [periplasm]. beta-glucuronidase reaction product export Misonidazole, periplasmatic, no gene assigned.
- Misonidazole [extracellular space] ⇌ Misonidazole [periplasm]. Misonidazole diffusion extracellular to periplasm, no gene assigned.
- Menaquinone 8 [cytosol] ⇌ Menaquinone 8 [periplasm]. Menaquinone Secretion/ Uptake (Menaquinone 8), periplasmatic, no gene assigned.
- Menaquinone 8 [extracellular space] ⇌ Menaquinone 8 [periplasm]. Menaquinone 8 diffusion extracellular to periplasm, no gene assigned.